GCA_014931415.1 (dienerlab/2026_strain_course): itaconate degradation
Organism: an organism or community that the file does not name
4 reactions and 2 genes.

- CoA + GTP + Succinate => Phosphate + GDP + Succinyl-CoA in the cytosol. Succinate:CoA ligase (GDP-forming) (EC 6.2.1.4), encoded by CP063121_1_1543 and CP063121_1_1544. KEGG R00432; MetaNetX MNXR104637.
- CoA + Succinate + ITP => Phosphate + Succinyl-CoA + IDP in the cytosol. Succinate:CoA ligase (IDP-forming) (EC 6.2.1.4), encoded by CP063121_1_1543 and CP063121_1_1544. KEGG R00727; MetaNetX MNXR106654.
- H+ + CoA + ITP + Itaconate <=> Phosphate + IDP + Itaconyl-CoA in the cytosol. Itaconate:CoA ligase (IDP-forming) (EC 6.2.1.4), encoded by CP063121_1_1543 and CP063121_1_1544. KEGG R02406; MetaNetX MNXR107487.
- H+ + CoA + GTP + Itaconate <=> Phosphate + GDP + Itaconyl-CoA in the cytosol. Itaconate:CoA ligase (GDP-forming) (EC 6.2.1.4), encoded by CP063121_1_1543 and CP063121_1_1544. KEGG R02405; MetaNetX MNXR100883.